One subsystem of Path2Models BMID000000140234, a genome-scale metabolic model of Variovorax paradoxus (strain S110): 16 reactions and 21 genes.
The model assigns no subsystems; reactions are grouped by the KEGG pathway of their KEGG reaction, so a group may be only a fragment of its pathway. Arrows are two-way because the pipeline did not curate directions.

reaction | equation | compartment | EC | gene rule | PMID
Acetyl-CoA:acetyl-CoA C-acetyltransferase | CoA + acetoacetyl-CoA(4-) <=> 2 acetyl-CoA(4-) | intracellular | 2.3.1.16, 2.3.1.9 | Vapar_0445 or Vapar_0843 or Vapar_1841 or Vapar_2023 or Vapar_2923 or Vapar_4732 or Vapar_5341 or Vapar_5357 or Vapar_5670 or Vapar_5873 | -
1-Deoxy-D-xylulose-5-phosphate pyruvate-lyase (carboxylating) | H(+) + pyruvate + D-glyceraldehyde 3-phosphate <=> CO(2) + 1-deoxy-D-xylulose 5-phosphate(2-) | intracellular | 2.2.1.7 | Vapar_1571 | -
1-Deoxy-D-xylulose-5-phosphate isomeroreductase | H(+) + NADPH + 1-deoxy-D-xylulose 5-phosphate(2-) <=> 2-C-methyl-D-erythritol 4-phosphate(2-) + NADP(+) | intracellular | 1.1.1.267 | Vapar_2605 | -
CTP: 2-C-Methyl-D-erythritol 4-phosphate cytidylyltransferase | H(+) + diphosphate(3-) + 4-CDP-2-C-methyl-D-erythritol(2-) <=> H(+) + 2-C-methyl-D-erythritol 4-phosphate(2-) + CTP(3-) | intracellular | 2.7.7.60 | Vapar_2579 | -
dimethyallyl diphosphate:NADP+ oxidoreductase | Dimethylallyl diphosphate + H2O + NADP(+) <=> H(+) + NADPH + 1-hydroxy-2-methyl-2-(E)-butenyl 4-diphosphate | intracellular | 1.17.1.2 | Vapar_4031 | -
(E)-4-hydroxy-3-methylbut-2-en-1-yl-diphosphate:oxidized ferredoxin oxidoreductase (hydrating) | H(+) + 2-C-methyl-D-erythritol 2,4-cyclic diphosphate(2-) + 2 reduced ferredoxin <=> 2 oxidized ferredoxin + H2O + 1-hydroxy-2-methyl-2-(E)-butenyl 4-diphosphate | intracellular | 1.17.7.1 | Vapar_2187 | -
R08210 | Dimethylallyl diphosphate + H2O + NAD(+) <=> H(+) + NADH(2-) + 1-hydroxy-2-methyl-2-(E)-butenyl 4-diphosphate | intracellular | 1.17.1.2 | Vapar_4031 | -
isopentenyl-diphosphate:NAD(P)+ oxidoreductase | H2O + NADP(+) + Isopentenyl diphosphate <=> H(+) + NADPH + 1-hydroxy-2-methyl-2-(E)-butenyl 4-diphosphate | intracellular | 1.17.1.2 | Vapar_4031 | -
isopentenyl-diphosphate:NAD+ oxidoreductase | H2O + NAD(+) + Isopentenyl diphosphate <=> H(+) + NADH(2-) + 1-hydroxy-2-methyl-2-(E)-butenyl 4-diphosphate | intracellular | 1.17.1.2 | Vapar_4031 | -
ATP:4-(Cytidine 5'-diphospho)-2-C-methyl-D-erythritol 2-phosphotransferase | H(+) + 4-CDP-2-C-methyl-D-erythritol 2-phosphate + ADP <=> 4-CDP-2-C-methyl-D-erythritol(2-) + ATP | intracellular | 2.7.1.148 | Vapar_4344 | -
2-Phospho-4-(cytidine 5'-diphospho)-2-C-methyl-D-erythritol CMP-lyase (cyclizing) | 4-CDP-2-C-methyl-D-erythritol 2-phosphate <=> 2-C-methyl-D-erythritol 2,4-cyclic diphosphate(2-) + CMP | intracellular | 4.6.1.12 | Vapar_2580 | -
GPPSYN-RXN | Dimethylallyl diphosphate + Isopentenyl diphosphate <=> Geranyl diphosphate + diphosphate(3-) | intracellular | 2.5.1.1, 2.5.1.10, 2.5.1.29 | Vapar_1570 | -
Geranyl-diphosphate:isopentenyl-diphosphate geranyltrans-transferase | Geranyl diphosphate + Isopentenyl diphosphate <=> diphosphate(3-) + Farnesyl diphosphate | intracellular | 2.5.1.1, 2.5.1.10, 2.5.1.29 | Vapar_1570 | -
(2E,6E)-farnesyl-diphosphate:isopentenyl-diphosphate cistransferase (adding 8 isopentenyl units) | Farnesyl diphosphate + 8 Isopentenyl diphosphate <=> 8 diphosphate(3-) + Undecaprenyl diphosphate | intracellular | 2.5.1.31 | Vapar_2603 | -
(2E,6E)-farnesyl-diphosphate:isopentenyl-diphosphate farnesyltranstransferase (adding 5 isopentenyl units) | Farnesyl diphosphate + 5 Isopentenyl diphosphate <=> 5 diphosphate(3-) + all-trans-Octaprenyl diphosphate | intracellular | 2.5.1.90 | Vapar_4219 | -
CAAX protease | H2O + S-Farnesyl protein <=> a peptide + Protein C-terminal S-farnesyl-L-cysteine | intracellular | 3.4.22.-, 3.4.24.84 | Vapar_1482 | -

Genes: Vapar_0445, Vapar_0843, Vapar_1841, Vapar_2023, Vapar_2923, Vapar_4732, Vapar_5341, Vapar_5357, Vapar_5670, Vapar_5873, Vapar_1571, Vapar_2605, Vapar_2579, Vapar_4344, Vapar_2580, Vapar_2187, Vapar_4031, Vapar_1570, Vapar_2603, Vapar_4219, Vapar_1482

Subsystem: Terpenoid backbone biosynthesis